Organism: Bos taurus
Category: Metabolic

## Reactions
1. NADH + Dihydroxyacetone phosphate + Hydrogen Ion => NAD + Glycerol 3-phosphate; catalysed by Glycerol-3-phosphate dehydrogenase [NAD(+)], cytoplasmic (GPD1)
2. Dihomo-gamma-Linolenoyl-CoA + Glycerol 3-phosphate => Coenzyme A + LPA(20:3(8Z,11Z,14Z)/0:0); catalysed by Dihydroxyacetone phosphate acyltransferase (GNPAT)
3. Transport: LPA(20:3(8Z,11Z,14Z)/0:0) [Mitochondrial Outer Membrane] => LPA(20:3(8Z,11Z,14Z)/0:0) [Endoplasmic Reticulum Membrane]
4. Docosanoyl-CoA + LPA(20:3(8Z,11Z,14Z)/0:0) => Coenzyme A + PA(20:3(8Z,11Z,14Z)/22:0); catalysed by 1-acyl-sn-glycerol-3-phosphate acyltransferase alpha (AGPAT1)
5. Water + PA(20:3(8Z,11Z,14Z)/22:0) => DG(20:3(8Z,11Z,14Z)/22:0/0:0) + Phosphate; catalysed by Lipin 1 (LPIN1)
6. Docosahexaenoyl-CoA + DG(20:3(8Z,11Z,14Z)/22:0/0:0) => Coenzyme A + TG(20:3(8Z,11Z,14Z)/22:0/22:6(4Z,7Z,10Z,13Z,16Z,19Z)); catalysed by Diacylglycerol O-acyltransferase 1 (DGAT1)

## Linked pathways
Glycolysis via Dihydroxyacetone phosphate

## Proteins
Glycerol-3-phosphate dehydrogenase [NAD(+)], cytoplasmic (GPD1, Q5EA88); Dihydroxyacetone phosphate acyltransferase (GNPAT, A4IF87); Lipin 1 (LPIN1, E1BPE8); Diacylglycerol O-acyltransferase 1 (DGAT1, Q8MK44); 1-acyl-sn-glycerol-3-phosphate acyltransferase alpha (AGPAT1, Q95JH2)

## Metabolites
Coenzyme A; DG(20:3(8Z,11Z,14Z)/22:0/0:0); Dihomo-gamma-Linolenoyl-CoA; Dihydroxyacetone phosphate; Docosahexaenoyl-CoA; Docosanoyl-CoA; Glycerol 3-phosphate; Hydrogen Ion; LPA(20:3(8Z,11Z,14Z)/0:0); NAD; NADH; PA(20:3(8Z,11Z,14Z)/22:0); Phosphate; TG(20:3(8Z,11Z,14Z)/22:0/22:6(4Z,7Z,10Z,13Z,16Z,19Z)); Water

## Description
A triglyceride (TG, triacylglycerol, TAG, or triacylglyceride) is an ester derived from glycerol and three fatty acids. Triglycerides are the main constituents of body fat in humans and other animals, as well as vegetable fat. They are also present in the blood to enable the bidirectional transference of adipose fat and blood glucose from the liver, and are a major component of human skin oils (Wikipedia). De novo biosynthesis of triglycerides is also known as the phosphatidic acid pathway, and it is mainly associated with the liver and adipose tissue. All membrane-localized enzymes are coloured dark green in the image. First, dihydroxyacetone phosphate (or glycerone phosphate) from glycolysis is used by the cytosolic enzyme glycerol-3-phosphate dehydrogenase [NAD(+)] to synthesize sn-glycerol 3-phosphate. Second, the mitochondrial outer membrane enzyme glycerol-3-phosphate acyltransferase esterifies an acyl-group to the sn-1 position of sn-glycerol 3-phosphate to form 1-acyl-sn-glycerol 3-phosphate (lysophosphatidic acid or LPA). The next three steps are localized to the endoplasmic reticulum membrane. The enzyme 1-acyl-sn-glycerol-3-phosphate acyltransferase converts LPA into phosphatidic acid (1,2-diacyl-sn-glycerol 3-phosphate) by esterifying an acyl-group to the sn-2 position of the glycerol backbone. Next, magnesium-dependent phosphatidate phosphatase catalyzes the conversion of phosphatidic acid into diacylglycerol. Last, the enzyme diacylglycerol O-acyltransferase synthesizes triacylglycerol from diacylglycerol and a fatty acyl-CoA.

Pathway: De Novo Triacylglycerol Biosynthesis TG(20:3(8Z,11Z,14Z)/22:0/22:6(4Z,7Z,10Z,13Z,16Z,19Z)) (SMP0076748, PW077764)